cardiolipin biosynthesis I in an organism or community that the file does not name
Subsystem of bin_066 (David-Lee86/min-com-choc), a genome-scale metabolic model of an organism or community that the file does not name. It holds 3 reactions and 4 genes.

1. 3-phosphatidyl-1'-glycerol-3'-phosphate synthase
   a CDP-diacylglycerol + sn-glycerol 3-phosphate => CMP + a phosphatidylglycerophosphate + H+  (cytosol)
   Genes: bin_066_contig24_29009_29593_-

2. PGP phosphatase
   a phosphatidylglycerophosphate + H2O => a phosphatidylglycerol + phosphate  (cytosol)

3. cardiolipin synthase
   2 a phosphatidylglycerol => a cardiolipin + glycerol  (cytosol)
   Genes: (bin_066_contig24_34856_36322_-) or (bin_066_contig20_134768_135433_-) or (bin_066_contig20_133954_134874_-)